Generic genome-scale metabolic model of Homo sapiens (lalith747/se23ucab012-imat-metabolic-pipeline): Transport reactions (part 20 of 22)
Organism: Homo sapiens
4018 reactions and 538 genes.

- N8-acetylspermidine [cytosol] <=> N8-acetylspermidine [extracellular]. N (8)-Acetylspermidinium Transport, Cytosol, encoded by SLC22A1. PMID 23851697.
- N-methylhistamine [cytosol] <=> N-methylhistamine [extracellular]. Facilitated Diffusion Through Uniport Oct1 into Extracellular Space (EC 7.6.2.2), encoded by SLC22A3. PMID 12883891, 16648665.
- N-methylsalsolinol [cytosol] <=> N-methylsalsolinol [extracellular]. Facilitated Diffusion Through Uniport Oct2 into Extracellular Space, encoded by SLC22A2. PMID 17460754.
- H+ [cytosol] + N-methylsalsolinol [cytosol] <=> H+ [extracellular] + N-methylsalsolinol [extracellular]. Transport by Pmat Transporter into Extracellular Space (EC 7.6.2.2), encoded by SLC29A4. PMID 26376205.
- salsolinol [cytosol] <=> salsolinol [extracellular]. Facilitated Diffusion Through Uniport Oct2 into Extracellular Space (EC 7.6.2.2), encoded by SLC22A2. PMID 17460754.
- 2-oxobutyrate [extracellular] + H+ [extracellular] <=> 2-oxobutyrate [cytosol] + H+ [cytosol]. Transport by Monocarboxylate Transporter-2 into Extracellular Space, encoded by SLC16A7. PMID 9786900, 17502341.
- 2-oxobutyrate [cytosol] + H+ [cytosol] => 2-oxobutyrate [mitochondria] + H+ [mitochondria]. transport of 2-oxobutyrate (cytosol to mitochondria), encoded by SLC16A8 or SLC16A6 or SLC16A7 or SLC16A3 or SLC16A1 or SLC16A4 or SLC16A5. PMID 12107270, 12739169, 12829793, 17245649, 18375207, 8476015, 8557697, 9786900.
- 2-oxobutyrate [mitochondria] + H+ [inner mitochondria] => 2-oxobutyrate [cytosol] + H+ [mitochondria]. transport of 2-oxobutyrate (cytosol to mitochondria), encoded by SLC16A8 or SLC16A6 or SLC16A7 or SLC16A3 or SLC16A1 or SLC16A4 or SLC16A5. PMID 17603022, 6240978, 7876265.
- ATP [cytosol] + H2O [cytosol] + protoporphyrin [cytosol] => ADP [cytosol] + H+ [cytosol] + Pi [cytosol] + protoporphyrin [extracellular]. Transport by ABCg2 into Extracellular Space (EC 7.6.2.2), encoded by ABCG2. PMID 20705604.
- H+ [cytosol] + tyramine [cytosol] <=> H+ [extracellular] + tyramine [extracellular]. Tyraminium Proton Symport, Cytosol (EC 7.6.2.2), encoded by SLC29A4. PMID 16099839.
- tyramine [cytosol] <=> tyramine [extracellular]. Tyraminium Transport, Cytosol (EC 7.6.2.2), encoded by SLC22A2 or SLC22A3 or SLC22A1. PMID 16722235.
- H+ [cytosol] + tryptamine [cytosol] <=> H+ [extracellular] + tryptamine [extracellular]. Tryptaminium Transport, Cytosol, encoded by SLC29A4. PMID 16099839, 22396231.
- Na+ [extracellular] + selenomethionine [extracellular] => Na+ [cytosol] + selenomethionine [cytosol]. Transport in via Sodium Symport into Extracellular Space, encoded by (CLTRN and SLC6A19) or (ACE2 and SLC6A19) or SLC38A1 or SLC38A2 or SLC22A5. PMID 2723818.
- selenomethionine [extracellular] <=> selenomethionine [cytosol]. Assumed Passive Diffusion into Extracellular Space, no gene assigned.
- 5(S)-HEPE [cytosol] + ATP [cytosol] + H2O [cytosol] => 5(S)-HEPE [extracellular] + ADP [cytosol] + H+ [cytosol] + Pi [cytosol]. Transport (ATP-Dependent) into Extracellular Space, encoded by ABCC1 or ABCC4. PMID 18353444, 23945567.
- 5,15-DiHETE [cytosol] + ATP [cytosol] + H2O [cytosol] => 5,15-DiHETE [extracellular] + ADP [cytosol] + H+ [cytosol] + Pi [cytosol]. Transport (ATP-Dependent) into Extracellular Space (EC 7.6.2.2), encoded by ABCC1 or ABCC4. PMID 18353444, 23945567.
- 15-deoxy-prostaglandin J2 [cytosol] + ATP [cytosol] + H2O [cytosol] => 15-deoxy-prostaglandin J2 [extracellular] + ADP [cytosol] + H+ [cytosol] + Pi [cytosol]. Transport (ATP-Dependent) into Extracellular Space, encoded by ABCC1 or ABCC4. PMID 12835412, 18353444.
- 11-dehydro-thromboxane B2 [cytosol] + ATP [cytosol] + H2O [cytosol] => 11-dehydro-thromboxane B2 [extracellular] + ADP [cytosol] + H+ [cytosol] + Pi [cytosol]. Transport (ATP-Dependent) into Extracellular Space (EC 7.6.2.2), encoded by ABCC1 or ABCC4. PMID 12835412, 18353444.
- quinonoid dihydrobiopterin [extracellular] <=> quinonoid dihydrobiopterin [cytosol]. Transport by Ent1/Ent2 into Extracellular Space, no gene assigned. PMID 20956085.
- ATP [cytosol] + H2O [cytosol] + sphingosine-1-phosphate [cytosol] => ADP [cytosol] + H+ [cytosol] + Pi [cytosol] + sphingosine-1-phosphate [extracellular]. Export Mediated by ATP Binding Cassette (ABC) Transporters (EC 7.6.2.2), encoded by ABCC1 or ABCA1.
- 1,3-diaminopropane [cytosol] <=> 1,3-diaminopropane [extracellular]. Facilitated Diffusion Through Uniport Octs Transporters into Extracellular Space, encoded by SLC22A2 or SLC22A3 or SLC22A1. PMID 23458604, 21128598.
- 3,4-dihydroxyphenylacetate [cytosol] <=> 3,4-dihydroxyphenylacetate [extracellular]. (3, 4-Dihydroxyphenyl)Acetate (Dopac) Transport, Cytosol, encoded by SLC22A8 or SLC22A6. PMID 14737013.
- 3,4-dihydroxymandelate [cytosol] <=> 3,4-dihydroxymandelate [extracellular]. 3, 4-Dihydroxymandelate Transport, Cytosol, encoded by SLC22A8 or SLC22A6. PMID 14737013.
- 5-methoxytryptophol [cytosol] <=> 5-methoxytryptophol [extracellular]. 5-Methoxytryptophol Transport, Cytosol, encoded by SLC22A8 or SLC22A6. PMID 14737013.
- isobutyrylglycine [mitochondria] => isobutyrylglycine [cytosol]. Transport of Isobutyrylglycine into Cytosol, no gene assigned. PMID 20836999.
- isobutyrylglycine [cytosol] => isobutyrylglycine [extracellular]. Transport of Isobutyrylglycine into Extracellular Space (EC 3.1.2.2), no gene assigned. PMID 20836999.
- N-acetyl-L-cysteine [mitochondria] <=> N-acetyl-L-cysteine [cytosol]. Transport of N-Acetyl-L-Cysteine into Cytosol, no gene assigned.
- N-acetyl-L-cysteine [cytosol] <=> N-acetyl-L-cysteine [extracellular]. Transport of N-Acetyl-L-Cysteine into Extracellular Space, no gene assigned.
- 4-coumarate [mitochondria] <=> 4-coumarate [cytosol]. Transport of Trans-4-Coumarate, Mitochondrial, no gene assigned.
- 4-hydroxybenzoate [cytosol] => 4-hydroxybenzoate [extracellular]. Transport of 4-Hydroxybenzoate, Extracellular Space, no gene assigned.
- succinate semialdehyde [mitochondria] <=> succinate semialdehyde [cytosol]. Transport of Succinic Semialdehyde, Mitochondrial, no gene assigned.
- succinate semialdehyde [cytosol] <=> succinate semialdehyde [extracellular]. Transport of Succinic Semialdehyde, Extracellular Space (EC 3.1.2.2), no gene assigned.
- 15(R)-HEPE [endoplasmic reticulum] + ATP [endoplasmic reticulum] + H2O [endoplasmic reticulum] => 15(R)-HEPE [cytosol] + ADP [endoplasmic reticulum] + H+ [endoplasmic reticulum] + Pi [endoplasmic reticulum]. Transport of 15(R)-HEPE, Endoplasmatic Reticulum, Active Transport, no gene assigned. PMID 24653705, 9831619, 5555776, 23104810.
- 15(R)-HEPE [cytosol] + ATP [cytosol] + H2O [cytosol] => 15(R)-HEPE [extracellular] + ADP [cytosol] + H+ [cytosol] + Pi [cytosol]. Transport of 15(R)-HEPE, Extracellular Space, Active Transport (EC 3.1.2.2), no gene assigned. PMID 24653705, 9831619, 5555776, 23104810.
- ecgonine-methyl ester [endoplasmic reticulum] <=> ecgonine-methyl ester [cytosol]. Transport of Succinic Semialdehyde, Mitochondrial, no gene assigned.
- ecgonine-methyl ester [cytosol] <=> ecgonine-methyl ester [extracellular]. Transport of Succinic Semialdehyde, Extracellular Space, no gene assigned.
- 12-hydroxy-arachidonate [endoplasmic reticulum] + ATP [endoplasmic reticulum] + H2O [endoplasmic reticulum] => 12-hydroxy-arachidonate [cytosol] + ADP [endoplasmic reticulum] + H+ [endoplasmic reticulum] + Pi [endoplasmic reticulum]. transport of 12-hydroxy-arachidonate (cytosol to endoplasmic reticulum), no gene assigned. PMID 9831619, 5555776, 23104810.
- 12-hydroxy-arachidonate [cytosol] + ATP [cytosol] + H2O [cytosol] => 12-hydroxy-arachidonate [extracellular] + ADP [cytosol] + H+ [cytosol] + Pi [cytosol]. Transport of 12 Hydroxy Arachidonic Acid, Extracellular Space, Active Transport, no gene assigned. PMID 9831619, 5555776, 23104810.
- 18-hydroxy-arachidonate [endoplasmic reticulum] + ATP [endoplasmic reticulum] + H2O [endoplasmic reticulum] => 18-hydroxy-arachidonate [cytosol] + ADP [endoplasmic reticulum] + H+ [endoplasmic reticulum] + Pi [endoplasmic reticulum]. transport of 18-hydroxy-arachidonate (cytosol to endoplasmic reticulum), no gene assigned. PMID 9831619, 5555776, 23104810.
- 18-hydroxy-arachidonate [cytosol] + ATP [cytosol] + H2O [cytosol] => 18-hydroxy-arachidonate [extracellular] + ADP [cytosol] + H+ [cytosol] + Pi [cytosol]. Transport of 18 Hydroxy Arachidonic Acid, Extracellular Space, Active Transport, no gene assigned. PMID 9831619, 5555776, 23104810.
- squalene [endoplasmic reticulum] => squalene [cytosol]. Transport of Squalene, Endoplasmatic Reticulum, within Chylomicron, no gene assigned. PMID 10998465.
- squalene [cytosol] => squalene [extracellular]. Transport of Squalene, Extracellular Space, within Chylomicron, no gene assigned. PMID 10998465.
- 5-guanidino-2-oxopentanoate [peroxisome] <=> 5-guanidino-2-oxopentanoate [cytosol]. Transport of 5-Guanidino-2-Oxopentanoic Acid, Peroxisomal, encoded by PXMP2. PMID 19352492. PXMP2 forms a non-selective pore in the peroxisomal membrane; Pxmp2-/- mice keep part of this permeability (PMID:19352492)
- 5-guanidino-2-oxopentanoate [cytosol] <=> 5-guanidino-2-oxopentanoate [extracellular]. Transport of 5-Guanidino-2-Oxopentanoic Acid, Extracellular, no gene assigned.
- ATP [cytosol] + dehydroepiandrosterone [cytosol] + H2O [cytosol] => ADP [cytosol] + dehydroepiandrosterone [extracellular] + H+ [cytosol] + Pi [cytosol]. Transport of 3Beta-Hydroxyandrost-5-En-17-One, no gene assigned. PMID 15448171.
- 16alpha-hydroxydehydroepiandrosterone [endoplasmic reticulum] + ATP [cytosol] + H2O [cytosol] => 16alpha-hydroxydehydroepiandrosterone [cytosol] + ADP [cytosol] + H+ [cytosol] + Pi [cytosol]. Transport of 16Alpha-Hydroxydehydroepiandrosterone, Endoplasmatic Reticulum, no gene assigned. PMID 15290871.
- 16alpha-hydroxydehydroepiandrosterone [cytosol] + ATP [cytosol] + H2O [cytosol] => 16alpha-hydroxydehydroepiandrosterone [extracellular] + ADP [cytosol] + H+ [cytosol] + Pi [cytosol]. Transport of 16Alpha-Hydroxydehydroepiandrosterone, Extracellular, encoded by ABCB1. PMID 15290871.
- 5alpha-androstane-3,17-dione [endoplasmic reticulum] + ATP [cytosol] + H2O [cytosol] => 5alpha-androstane-3,17-dione [cytosol] + ADP [cytosol] + H+ [cytosol] + Pi [cytosol]. Transport of 5Alpha-Androstane-3, 17-Dione, Endoplasmatic Reticulum, no gene assigned. PMID 15290871.
- 5alpha-androstane-3,17-dione [cytosol] + ATP [cytosol] + H2O [cytosol] => 5alpha-androstane-3,17-dione [extracellular] + ADP [cytosol] + H+ [cytosol] + Pi [cytosol]. Transport of 5Alpha-Androstane-3, 17-Dione, Extracellular, encoded by ABCB1. PMID 15290871.
- ATP [cytosol] + estrone [cytosol] + H2O [cytosol] => ADP [cytosol] + estrone [extracellular] + H+ [cytosol] + Pi [cytosol]. Transport of Estrone, Extracellular, no gene assigned. PMID 15290871, 11105986.
- 2-hydroxyestrone [cytosol] + ATP [cytosol] + H2O [cytosol] => 2-hydroxyestrone [extracellular] + ADP [cytosol] + H+ [cytosol] + Pi [cytosol]. Transport of 2-Hydroxyestrone, Extracellular, no gene assigned. PMID 15290871, 11105986.
- cholesterol-ester-palm [endoplasmic reticulum] => cholesterol-ester-palm [cytosol]. transport of cholesterol-ester-palm (cytosol to endoplasmic reticulum), no gene assigned. PMID 10998465.
- cholesterol-ester-palm [cytosol] => cholesterol-ester-palm [extracellular]. Transport of Cholesterol-Ester-Palm, Extracellular Space, within Lipoproteins, no gene assigned. PMID 10998465.
- 24-hydroxycholesterol [endoplasmic reticulum] => 24-hydroxycholesterol [cytosol]. transport of 24-hydroxycholesterol (cytosol to endoplasmic reticulum), no gene assigned. PMID 10998465.
- 24-hydroxycholesterol [cytosol] => 24-hydroxycholesterol [extracellular]. transport of 24-hydroxycholesterol (cytosol to extracellular), no gene assigned. PMID 10998465.
- 26-hydroxycholesterol [cytosol] => 26-hydroxycholesterol [extracellular]. Transport of 26-Hydroxycholesterol, Extracellular Space, within Lipoproteins, no gene assigned. PMID 10998465.
- 25-hydroxycholesterol [endoplasmic reticulum] => 25-hydroxycholesterol [cytosol]. Transport of 25-Hydroxycholesterol, Endoplasmatic Reticulum, within Lipoproteins, no gene assigned. PMID 10998465.
- 25-hydroxycholesterol [cytosol] => 25-hydroxycholesterol [extracellular]. Transport of 25-Hydroxycholesterol, Extracellular Space, within Lipoproteins, no gene assigned. PMID 10998465.
- desmosterol [endoplasmic reticulum] => desmosterol [cytosol]. Transport of Desmosterol, Endoplasmatic Reticulum, within Lipoproteins, no gene assigned. PMID 10998465.
- desmosterol [cytosol] => desmosterol [extracellular]. Transport of Desmosterol, Extracellular Space, within Lipoproteins, no gene assigned. PMID 10998465.
- 3-iodo-L-tyrosine [cytosol] + Na+ [extracellular] <=> 3-iodo-L-tyrosine [extracellular] + Na+ [cytosol]. Transport of 3-Iodo-L-Tyrosine, no gene assigned.
- 3,5-diiodo-L-tyrosine [cytosol] + Na+ [extracellular] <=> 3,5-diiodo-L-tyrosine [extracellular] + Na+ [cytosol]. Transport of 3, 5-Diiodo-L-Tyrosine, no gene assigned.
- 13-cis-retinoate [cytosol] <=> 13-cis-retinoate [extracellular]. Transport of 13-Cis-Retinoate, no gene assigned.
- 9-cis-retinoate [cytosol] <=> 9-cis-retinoate [extracellular]. Transport of 9-Cis-Retinoate, no gene assigned.
- 2,5-dihydroxybenzoate [cytosol] <=> 2,5-dihydroxybenzoate [extracellular]. 2, 5-Dihydroxybenzoate Diffusion, Cytosol, no gene assigned.
- formyl-N-acetyl-5-methoxykynurenamine [cytosol] <=> formyl-N-acetyl-5-methoxykynurenamine [extracellular]. Formyl-N-Acetyl-5-Methoxykynurenamine Diffusion, Cytosol, no gene assigned.
- peroxynitrite [cytosol] <=> peroxynitrite [extracellular]. Peroxynitrite Diffusion, Cytosol, no gene assigned. PMID 19267456.
- homocysteine-thiolactone [cytosol] <=> homocysteine-thiolactone [extracellular]. Transport of HomocysteineThiolactone, no gene assigned. PMID 22406444.
- ATP [cytosol] + gamma-glutamyl-cysteine [cytosol] + H2O [cytosol] => ADP [cytosol] + gamma-glutamyl-cysteine [extracellular] + H+ [cytosol] + Pi [cytosol]. Transport (ATP-Dependent) into Extracellular Space, no gene assigned. PMID 12897433.
- melatonin [cytosol] => melatonin [extracellular]. Melatonin Diffusion, Cytosol, no gene assigned. PMID 15649735.
- 6-hydroxymelatonin [cytosol] => 6-hydroxymelatonin [extracellular]. 6-Hydroxymelatonin Diffusion, Cytosol, no gene assigned.
- picolinic acid [cytosol] <=> picolinic acid [extracellular]. Assumed Passive Diffusion into Extracellular Space, no gene assigned.
- uroporphyrin I [cytosol] <=> uroporphyrin I [extracellular]. Assumed Passive Diffusion into Extracellular Space, no gene assigned.
- porphobilinogen [cytosol] <=> porphobilinogen [extracellular]. Assumed Passive Diffusion into Extracellular Space, no gene assigned.
- propane-1,2-diol [cytosol] <=> propane-1,2-diol [extracellular]. Assumed Passive Diffusion into Extracellular Space, no gene assigned.
- S-adenosylmethioninamine [cytosol] <=> S-adenosylmethioninamine [extracellular]. Assumed Passive Diffusion into Extracellular Space, no gene assigned. PMID 12031851.
- L-xylulose [cytosol] <=> L-xylulose [extracellular]. Assumed Passive Diffusion into Extracellular Space, no gene assigned.
- D-xylulose [cytosol] <=> D-xylulose [extracellular]. Assumed Passive Diffusion into Extracellular Space, no gene assigned.
- D-gluconic acid [cytosol] <=> D-gluconic acid [extracellular]. Assumed Passive Diffusion into Extracellular Space, no gene assigned.
- malonic-dialdehyde [cytosol] <=> malonic-dialdehyde [extracellular]. Assumed Passive Diffusion into Extracellular Space, no gene assigned. PMID 7132582.
- Methanethiol [cytosol] <=> Methanethiol [extracellular]. Assumed Passive Diffusion into Extracellular Space, no gene assigned.
- imidazole-4-acetate [extracellular] <=> imidazole-4-acetate [cytosol]. Assumed Passive Diffusion into Extracellular Space, no gene assigned.
- sphinganine [extracellular] <=> sphinganine [cytosol]. Passive Diffusion into Extracellular Space, no gene assigned. PMID 16009329, 25133174.
- sphinganine [cytosol] <=> sphinganine [endoplasmic reticulum]. transport of sphinganine (cytosol to endoplasmic reticulum), no gene assigned.
- sphinganine [cytosol] <=> sphinganine [nucleus]. transport of sphinganine (cytosol to nucleus), no gene assigned. PMID 29937227, 32530796. Lipid with no transporter: the outer nuclear membrane is continuous with the ER and joins the inner nuclear membrane at the nuclear pores, so the lipid reaches the nuclear envelope and inner nuclear membrane by lateral diffusion in this continuous membrane (PMID:29937227, PMID:32530796).
- sphinganine [cytosol] <=> sphinganine [Golgi apparatus]. Sphinganine Intracellular Transport, no gene assigned.
- 2-arachidonoylglycerol [cytosol] <=> 2-arachidonoylglycerol [extracellular]. Assumed Passive Diffusion into Extracellular Space, no gene assigned. PMID 16808043, 25817877.
- 12,13-hydroxyoctadec-9(z)-enoate [cytosol] + ATP [cytosol] + H2O [cytosol] => 12,13-hydroxyoctadec-9(z)-enoate [extracellular] + ADP [cytosol] + H+ [cytosol] + Pi [cytosol]. Transport (ATP-Dependent) into Extracellular Space, no gene assigned. PMID 9831619, 5555776, 23104810.
- 9,10-hydroxyoctadec-12(Z)-enoate [cytosol] + ATP [cytosol] + H2O [cytosol] => 9,10-hydroxyoctadec-12(Z)-enoate [extracellular] + ADP [cytosol] + H+ [cytosol] + Pi [cytosol]. Transport (ATP-Dependent) into Extracellular Space, no gene assigned. PMID 9831619, 5555776, 23104810.
- fructose-1,6-bisphosphate [cytosol] <=> fructose-1,6-bisphosphate [extracellular]. Transport to Extracellular Space, no gene assigned.
- cocaine [extracellular] <=> cocaine [cytosol]. Transport of Cocaine, no gene assigned.
- cocaine [cytosol] <=> cocaine [endoplasmic reticulum]. Transport of Cocaine, Endoplasmic Reticulum, no gene assigned.
- 5-amino-2-oxopentanoic acid [peroxisome] <=> 5-amino-2-oxopentanoic acid [cytosol]. Transport of 5-Amino-2-Oxopentanoic Acid, Peroxisome, encoded by PXMP2. PMID 19352492. PXMP2 forms a non-selective pore in the peroxisomal membrane; Pxmp2-/- mice keep part of this permeability (PMID:19352492)
- 5-amino-2-oxopentanoic acid [cytosol] <=> 5-amino-2-oxopentanoic acid [extracellular]. Transport of 5-Amino-2-Oxopentanoic Acid, Extracellular, no gene assigned.
- lanosterol [endoplasmic reticulum] => lanosterol [cytosol]. Transport of Lanosterol, Endoplasmic Reticulum, no gene assigned.
- lanosterol [cytosol] => lanosterol [extracellular]. Transport of Lanosterol, no gene assigned. PMID 10998465.
- apoB100 [cytosol] <=> apoB100 [extracellular]. Transport of Apo B, Extracellular, no gene assigned.
- apoC1 [cytosol] <=> apoC1 [extracellular]. Transport of Apo C1, Extracellular, no gene assigned.
- apoC2 [cytosol] <=> apoC2 [extracellular]. Transport of Apo C2, Extracellular, no gene assigned.
- apoC3 [cytosol] <=> apoC3 [extracellular]. Transport of Apo C3, Extracellular, no gene assigned.
- apoE [cytosol] <=> apoE [extracellular]. Transport of Apo E, Extracellular, no gene assigned.
- Dopamine 4-O-Sulphate [cytosol] => Dopamine 4-O-Sulphate [extracellular]. Dopamine 4-0-Sulfate Transport (Diffusion), no gene assigned. PMID 23826355.
- ATP [cytosol] + H2O [cytosol] + Dopamine-4-O-Glucuronide [cytosol] => ADP [cytosol] + H+ [cytosol] + Pi [cytosol] + Dopamine-4-O-Glucuronide [extracellular]. Dopamine 4-O-Glucuronide Transport (EC 7.6.2.2), encoded by ABCC1.
- ATP [cytosol] + H2O [cytosol] + Dopamine-3-O-Glucuronide [cytosol] => ADP [cytosol] + H+ [cytosol] + Pi [cytosol] + Dopamine-3-O-Glucuronide [extracellular]. Dopamine 3-O-Glucuronide Transport (EC 7.6.2.2), encoded by ABCC1. PMID 8640791.
- 5-S-glutathionyl-L-dopa [cytosol] + ATP [cytosol] + H2O [cytosol] => 5-S-glutathionyl-L-dopa [extracellular] + ADP [cytosol] + H+ [cytosol] + Pi [cytosol]. Transport of 5-S-Glutathionyl-L-Dopa (EC 7.6.2.2), encoded by RALBP1 or ABCC1. PMID 9164836.
- 5-S-cysteinyldopa [cytosol] <=> 5-S-cysteinyldopa [extracellular]. Transport of 5-S-Cysteinyldopa, no gene assigned.
- 5-S-glutathionyl-aminochrome reduced [cytosol] + ATP [cytosol] + H2O [cytosol] => 5-S-glutathionyl-aminochrome reduced [extracellular] + ADP [cytosol] + H+ [cytosol] + Pi [cytosol]. Transport of 4-S-Glutathionyl-5, 6-Dihydroxyindoline, no gene assigned.
- 5-S-Cysteinyldopamine [cytosol] <=> 5-S-Cysteinyldopamine [extracellular]. Transport of 5-S-Cysteinyldopamine, no gene assigned.
- 5-S-glutathionyl-dopamine [cytosol] + ATP [cytosol] + H2O [cytosol] => 5-S-glutathionyl-dopamine [extracellular] + ADP [cytosol] + H+ [cytosol] + Pi [cytosol]. Transport of 5-S-Glutathionyl-Dopamine (EC 7.6.2.2), encoded by RALBP1 or ABCC1.
- 6,7-dihydroxy-1,2,3,4-tetrahydroisoquinoline [cytosol] <=> 6,7-dihydroxy-1,2,3,4-tetrahydroisoquinoline [extracellular]. Transport of 6, 7-Dihydroxy-1, 2, 3, 4-Tetrahydroisoquinoline, no gene assigned. PMID 8420138.
- 1,2-dehydrosalsolinol [cytosol] <=> 1,2-dehydrosalsolinol [extracellular]. Transport of 6, 7-Dihydroxy-1, 2, 3, 4-Tetrahydroisoquinoline, no gene assigned. PMID 8420138.
- GA1 [extracellular] => GA1 [lysosome]. Ganglioside Ga1 (Asialo Gm1) Endocytosis, no gene assigned.
- GM1alpha [extracellular] => GM1alpha [lysosome]. Ganglioside Gm1A Endocytosis, no gene assigned.
- GM2alpha [extracellular] => GM2alpha [lysosome]. Ganglioside Gm2A Endocytosis, no gene assigned.
- GD3 [extracellular] => GD3 [Golgi apparatus]. Ganglioside Gd3 Endocytosis, no gene assigned.
- GD3 [extracellular] => GD3 [lysosome]. Ganglioside Gd3 Endocytosis, no gene assigned.
- GD3 [lysosome] => GD3 [cytosol]. Transport of Gd3, Lysosomal, no gene assigned.
- GD3 [cytosol] => GD3 [mitochondria]. Transport of Gd3, Mitochondrial, no gene assigned.
- Ganglioside Gm1 [extracellular] => Ganglioside Gm1 [Golgi apparatus]. Ganglioside Gm1 Endocytosis, no gene assigned.
- Ganglioside Gm1 [extracellular] => Ganglioside Gm1 [lysosome]. Ganglioside Gm1 Endocytosis, no gene assigned.
- GM2 [extracellular] => GM2 [Golgi apparatus]. Ganglioside Gm2 Endocytosis, no gene assigned.
- GM2 [extracellular] => GM2 [lysosome]. Ganglioside Gm2 Endocytosis, no gene assigned.
- NH4+ [cytosol] <=> NH4+ [endoplasmic reticulum]. Ammonia Er Transport, Diffusion, no gene assigned.
- 19-hydroxytestosterone [cytosol] <=> 19-hydroxytestosterone [endoplasmic reticulum]. Omega Hydroxy Testosterone Transport, no gene assigned.
- UDP-galactose [cytosol] <=> UDP-galactose [nucleus]. transport of UDP-galactose (cytosol to nucleus), no gene assigned.
- UDP-galactose [cytosol] => UDP-galactose [endoplasmic reticulum]. UDPgalactose Transport, Endoplasmatic Reticulum, no gene assigned.
- (9Z,12Z,15Z,18Z)-tetracosatetraenoyl-CoA [cytosol] <=> (9Z,12Z,15Z,18Z)-tetracosatetraenoyl-CoA [mitochondria]. Fatty Acid Intracellular Transport, Mitochondrial, no gene assigned.
- (6Z,9Z,12Z,15Z,18Z)-tetracosapentaenoyl-CoA [cytosol] <=> (6Z,9Z,12Z,15Z,18Z)-tetracosapentaenoyl-CoA [mitochondria]. Fatty Acid Intracellular Transport, Mitochondrial, no gene assigned.
- (9Z,12Z,15Z,18Z,21Z)-tetracosapentaenoyl-CoA [cytosol] <=> (9Z,12Z,15Z,18Z,21Z)-tetracosapentaenoyl-CoA [mitochondria]. Fatty Acid Intracellular Transport, Mitochondrial, no gene assigned.
- Phytoceramide [cytosol] => Phytoceramide [Golgi apparatus]. Phytoceramide Transport, Golgi Apparatus, no gene assigned.
- Phytoceramide [cytosol] => Phytoceramide [endoplasmic reticulum]. Phytoceramide Transport, Endoplasmatic Reticulum, no gene assigned.
- sphingosine [cytosol] <=> sphingosine [nucleus]. transport of sphingosine (cytosol to nucleus), no gene assigned. PMID 29937227, 32530796. Lipid with no transporter: the outer nuclear membrane is continuous with the ER and joins the inner nuclear membrane at the nuclear pores, so the lipid reaches the nuclear envelope and inner nuclear membrane by lateral diffusion in this continuous membrane (PMID:29937227, PMID:32530796).
- sphingosine [cytosol] <=> sphingosine [Golgi apparatus]. Sphingosine Intracellular Transport, no gene assigned.
- dihydroceramide pool [cytosol] => dihydroceramide pool [Golgi apparatus]. Dihydroceramide Transport, Golgi Apparatus, no gene assigned.
- dihydroceramide pool [cytosol] => dihydroceramide pool [endoplasmic reticulum]. Dihydroceramide Transport, Endoplasmatic Reticulum, no gene assigned.
- phytosphingosine [Golgi apparatus] => phytosphingosine [cytosol]. Phytosphingosine Transport, from Golgi to Cytosol (Flippase?), no gene assigned.
- phytosphingosine [endoplasmic reticulum] => phytosphingosine [cytosol]. Phytosphingosine Transport, from Er to Cytosol (Flippase?), no gene assigned.
- 3,4-Dihydroxyphenylethanol [extracellular] <=> 3,4-Dihydroxyphenylethanol [cytosol]. Transport of 3, 4-Dihydroxyphenylethanol via Passive Diffusion, no gene assigned.
- D-galactosyl-N-acylsphingosine [cytosol] <=> D-galactosyl-N-acylsphingosine [endoplasmic reticulum]. Galactocerebroside Intracellular Transport, no gene assigned.
- D-galactosyl-N-acylsphingosine [cytosol] <=> D-galactosyl-N-acylsphingosine [nucleus]. transport of D-galactosyl-N-acylsphingosine (cytosol to nucleus), no gene assigned. PMID 29937227, 32530796. Lipid with no transporter: the outer nuclear membrane is continuous with the ER and joins the inner nuclear membrane at the nuclear pores, so the lipid reaches the nuclear envelope and inner nuclear membrane by lateral diffusion in this continuous membrane (PMID:29937227, PMID:32530796).
- ceramide pool [cytosol] <=> ceramide pool [nucleus]. transport of ceramide pool (cytosol to nucleus), no gene assigned. PMID 29937227, 32530796. Lipid with no transporter: the outer nuclear membrane is continuous with the ER and joins the inner nuclear membrane at the nuclear pores, so the lipid reaches the nuclear envelope and inner nuclear membrane by lateral diffusion in this continuous membrane (PMID:29937227, PMID:32530796).
- GD1a [Golgi apparatus] => GD1a [cytosol]. Transport of Gd1A, no gene assigned.
- GD1a [cytosol] <=> GD1a [nucleus]. transport of GD1a (cytosol to nucleus), no gene assigned. PMID 29937227, 32530796. Lipid with no transporter: the outer nuclear membrane is continuous with the ER and joins the inner nuclear membrane at the nuclear pores, so the lipid reaches the nuclear envelope and inner nuclear membrane by lateral diffusion in this continuous membrane (PMID:29937227, PMID:32530796).
- ADP [Golgi apparatus] + ATP [cytosol] => ADP [cytosol] + ATP [Golgi apparatus]. ADP/ATP Transporter, Golgi, no gene assigned.
- GD1b [cytosol] <=> GD1b [lysosome]. Transport of Gd1B, no gene assigned.
- PAP [lysosome] => PAP [cytosol]. Adenosine 3', 5'-Bisphosphate Lysosome Transport, no gene assigned.
- ATP [cytosol] + H2O [cytosol] + Cholic acid-24glucuronide, CA-24G [cytosol] => ADP [cytosol] + H+ [cytosol] + Pi [cytosol] + Cholic acid-24glucuronide, CA-24G [extracellular]. Glucuronidated bile acid excretion (CA-24G), encoded by ABCC2 or ABCC3 or ABCG2. PMID 10529008, 25210150.
- Cholic acid-24glucuronide, CA-24G [cytosol] <=> Cholic acid-24glucuronide, CA-24G [endoplasmic reticulum]. Glucuronidated Compound Transport (CA-24G), no gene assigned.
- ATP [cytosol] + H2O [cytosol] + Chenodeoxycholic acid-24glucuronide, CDCA-24G [cytosol] => ADP [cytosol] + H+ [cytosol] + Pi [cytosol] + Chenodeoxycholic acid-24glucuronide, CDCA-24G [extracellular]. Glucuronidated bile acid excretion (CDCA-24G), encoded by ABCC2 or ABCB11 or ABCC3 or ABCG2. PMID 10529008, 25210150.
- Chenodeoxycholic acid-24glucuronide, CDCA-24G [cytosol] <=> Chenodeoxycholic acid-24glucuronide, CDCA-24G [endoplasmic reticulum]. Glucuronidated Compound Transport (CDCA-24G), no gene assigned.
- ATP [cytosol] + H2O [cytosol] + Chenodeoxycholic acid-3glucuronide, CDCA-3G [cytosol] => ADP [cytosol] + H+ [cytosol] + Pi [cytosol] + Chenodeoxycholic acid-3glucuronide, CDCA-3G [extracellular]. Glucuronidated bile acid excretion (CDCA-3G), encoded by ABCC2 or ABCB11 or ABCC3 or ABCG2. PMID 10529008, 25210150.
- Chenodeoxycholic acid-3glucuronide, CDCA-3G [cytosol] <=> Chenodeoxycholic acid-3glucuronide, CDCA-3G [endoplasmic reticulum]. Glucuronidated Compound Transport (CDCA-3G), no gene assigned.
- ATP [cytosol] + H2O [cytosol] + Deoxycholic acid-24glucuronide, CDA-24G [cytosol] => ADP [cytosol] + H+ [cytosol] + Pi [cytosol] + Deoxycholic acid-24glucuronide, CDA-24G [extracellular]. Glucuronidated bile acid excretion (DCA-24g), encoded by ABCC2 or ABCB11 or ABCC3 or ABCG2. PMID 10529008, 25210150.
- Deoxycholic acid-24glucuronide, CDA-24G [cytosol] <=> Deoxycholic acid-24glucuronide, CDA-24G [endoplasmic reticulum]. Glucuronidated Compound Transport (DCA-24g), no gene assigned.
- ATP [cytosol] + H2O [cytosol] + Deoxycholic acid-3glucuronide, CDA-3G [cytosol] => ADP [cytosol] + H+ [cytosol] + Pi [cytosol] + Deoxycholic acid-3glucuronide, CDA-3G [extracellular]. Glucuronidated bile acid excretion (DCA-3G), encoded by ABCC2 or ABCB11 or ABCC3 or ABCG2. PMID 10529008, 25210150.
- Deoxycholic acid-3glucuronide, CDA-3G [cytosol] <=> Deoxycholic acid-3glucuronide, CDA-3G [endoplasmic reticulum]. Glucuronidated Compound Transport (DCA-3G), no gene assigned.
- ATP [cytosol] + H2O [cytosol] + Hyocholic acid-24glucuronide, HCA-24G [cytosol] => ADP [cytosol] + H+ [cytosol] + Pi [cytosol] + Hyocholic acid-24glucuronide, HCA-24G [extracellular]. Glucuronidated bile acid excretion (HCA-24G), encoded by ABCC2 or ABCB11 or ABCC3 or ABCG2. PMID 10529008, 25210150.
- Hyocholic acid-24glucuronide, HCA-24G [cytosol] <=> Hyocholic acid-24glucuronide, HCA-24G [endoplasmic reticulum]. Glucuronidated Compound Transport (HCA-24G), no gene assigned.
- ATP [cytosol] + H2O [cytosol] + Hyocholic acid-6glucuronide, HCA-6G [cytosol] => ADP [cytosol] + H+ [cytosol] + Pi [cytosol] + Hyocholic acid-6glucuronide, HCA-6G [extracellular]. Glucuronidated bile acid excretion (HCA-6G), encoded by ABCC2 or ABCB11 or ABCC3 or ABCG2. PMID 10529008, 25210150.
- Hyocholic acid-6glucuronide, HCA-6G [cytosol] <=> Hyocholic acid-6glucuronide, HCA-6G [endoplasmic reticulum]. Glucuronidated Compound Transport (HCA-6G), no gene assigned.
- ATP [cytosol] + H2O [cytosol] + Hyodeoxycholic acid-24glucuronide, HDCA-24G [cytosol] => ADP [cytosol] + H+ [cytosol] + Pi [cytosol] + Hyodeoxycholic acid-24glucuronide, HDCA-24G [extracellular]. Glucuronidated bile acid excretion (HDCA-24G), encoded by ABCC2 or ABCB11 or ABCC3 or ABCG2. PMID 10529008, 25210150.
- Hyodeoxycholic acid-24glucuronide, HDCA-24G [cytosol] <=> Hyodeoxycholic acid-24glucuronide, HDCA-24G [endoplasmic reticulum]. Glucuronidated Compound Transport (HDCA-24G), no gene assigned.
- ATP [cytosol] + H2O [cytosol] + Hyodeoxycholic acid-6glucuronide, HDCA-6G [cytosol] => ADP [cytosol] + H+ [cytosol] + Pi [cytosol] + Hyodeoxycholic acid-6glucuronide, HDCA-6G [extracellular]. Glucuronidated bile acid excretion (HDCA-6G), encoded by ABCC2 or ABCB11 or ABCC3 or ABCG2. PMID 10529008, 25210150.
- Hyodeoxycholic acid-6glucuronide, HDCA-6G [cytosol] <=> Hyodeoxycholic acid-6glucuronide, HDCA-6G [endoplasmic reticulum]. Glucuronidated Compound Transport (HDCA-6G), no gene assigned.
- ATP [cytosol] + H2O [cytosol] + Lithocholic acid-24glucuronide, CDCA-24G [cytosol] => ADP [cytosol] + H+ [cytosol] + Pi [cytosol] + Lithocholic acid-24glucuronide, CDCA-24G [extracellular]. Glucuronidated bile acid excretion (LCA-24G), encoded by ABCC2 or ABCB11 or ABCC3 or ABCG2. PMID 10529008, 25210150.
- Lithocholic acid-24glucuronide, CDCA-24G [cytosol] <=> Lithocholic acid-24glucuronide, CDCA-24G [endoplasmic reticulum]. Glucuronidated Compound Transport (LCA-24G), no gene assigned.
- ATP [cytosol] + H2O [cytosol] + Lithocholic acid-3glucuronide, CDCA-3G [cytosol] => ADP [cytosol] + H+ [cytosol] + Pi [cytosol] + Lithocholic acid-3glucuronide, CDCA-3G [extracellular]. Glucuronidated bile acid excretion (LCA-3G), encoded by ABCC2 or ABCB11 or ABCC3 or ABCG2. PMID 10529008, 25210150.
- Lithocholic acid-3glucuronide, CDCA-3G [cytosol] <=> Lithocholic acid-3glucuronide, CDCA-3G [endoplasmic reticulum]. Glucuronidated Compound Transport (LCA-3G), no gene assigned.
- hyodeoxycholate [cytosol] <=> hyodeoxycholate [endoplasmic reticulum]. Bile salt transport (hyodeoxycholic acid), no gene assigned. PMID 15975683.
- 1-alpha,25-dihydroxyvitamin D2 [mitochondria] <=> 1-alpha,25-dihydroxyvitamin D2 [cytosol]. 1A25HVITD2tm, no gene assigned.
- 1-alpha,25-dihydroxyvitamin D2 [cytosol] <=> 1-alpha,25-dihydroxyvitamin D2 [extracellular]. 1A25HVITD2t, no gene assigned.
- D-glucurono-6,3-lactone [cytosol] <=> D-glucurono-6,3-lactone [mitochondria]. GLACtm, no gene assigned.
- H+ [inner mitochondria] + Pi [inner mitochondria] => H+ [mitochondria] + Pi [mitochondria]. PIt2mi, encoded by SLC25A3.
- H+ [inner mitochondria] => H+ [mitochondria]. Htmi, encoded by SLC25A14 or UCP1 or SLC25A27 or UCP3 or UCP2.
- dAMP [cytosol] <=> dAMP [nucleus]. transport of dAMP (cytosol to nucleus), no gene assigned.
- RNA [nucleus] => RNA [cytosol]. transport of RNA (cytosol to nucleus), encoded by NUP160 and TPR and NDC1 and NUP133 and NUP37 and SEH1L and NUP50 and NUP188 and RAE1 and NUP93 and NUP88 and NUP98 and NUP107 and NUP155 and GLE1 and NUP43 and NUP153 and NUP85 and NUP214 and NUP210 and NUP42 and NUP54 and NUP58 and RANBP2 and AHCTF1 and NUP205 and SEC13 and DDX19B and NUP35 and POM121 and NUP62. PMID 25836925.
- MAM00185c [cytosol] <=> MAM00185m [mitochondria]. MAR20113, no gene assigned.
- AMP [cytosol] <=> AMP [peroxisome]. MAR20115, encoded by SLC25A17. PMID 22185573.
- ADP [cytosol] <=> ADP [peroxisome]. MAR20116, encoded by SLC25A17. PMID 22185573.
- CoA [peroxisome] + FMN [cytosol] <=> CoA [cytosol] + FMN [peroxisome]. MAR20118, encoded by SLC25A17. PMID 22185573.
- FAD [peroxisome] + FMN [cytosol] <=> FAD [cytosol] + FMN [peroxisome]. MAR20119, encoded by SLC25A17. PMID 22185573.
- FMN [cytosol] + NAD+ [peroxisome] <=> FMN [peroxisome] + NAD+ [cytosol]. MAR20120, encoded by SLC25A17. PMID 22185573.
- AMP [peroxisome] + FMN [cytosol] <=> AMP [cytosol] + FMN [peroxisome]. MAR20121, encoded by SLC25A17. PMID 22185573.
- ADP [peroxisome] + FMN [cytosol] <=> ADP [cytosol] + FMN [peroxisome]. MAR20122, encoded by SLC25A17. PMID 22185573.
- CoA [peroxisome] + FAD [cytosol] <=> CoA [cytosol] + FAD [peroxisome]. MAR20123, encoded by SLC25A17. PMID 22185573.
- FAD [cytosol] + NAD+ [peroxisome] <=> FAD [peroxisome] + NAD+ [cytosol]. MAR20124, encoded by SLC25A17. PMID 22185573.
- AMP [peroxisome] + FAD [cytosol] <=> AMP [cytosol] + FAD [peroxisome]. MAR20125, encoded by SLC25A17. PMID 22185573.
- ADP [peroxisome] + FAD [cytosol] <=> ADP [cytosol] + FAD [peroxisome]. MAR20126, encoded by SLC25A17. PMID 22185573.
- CoA [peroxisome] + NAD+ [cytosol] <=> CoA [cytosol] + NAD+ [peroxisome]. MAR20127, encoded by SLC25A17. PMID 22185573.
- AMP [peroxisome] + NAD+ [cytosol] <=> AMP [cytosol] + NAD+ [peroxisome]. MAR20128, encoded by SLC25A17. PMID 22185573.
- ADP [peroxisome] + NAD+ [cytosol] <=> ADP [cytosol] + NAD+ [peroxisome]. MAR20129, encoded by SLC25A17. PMID 22185573.
- AMP [cytosol] + CoA [peroxisome] <=> AMP [peroxisome] + CoA [cytosol]. MAR20130, encoded by SLC25A17. PMID 22185573.
- ADP [cytosol] + CoA [peroxisome] <=> ADP [peroxisome] + CoA [cytosol]. MAR20131, encoded by SLC25A17. PMID 22185573.
- GTP [cytosol] <=> GTP [mitochondria]. MAR20165, encoded by SLC25A36 or SLC25A33. PMID 25320081.
- (2R)-pristanic acid [cytosol] + ATP [cytosol] + H2O [cytosol] => (2R)-pristanic acid [extracellular] + ADP [cytosol] + H+ [cytosol] + Pi [cytosol]. Transport (ATP-Dependent) into Extracellular Space, no gene assigned. PMID 9831619, 5555776, 23104810.
- 5-deoxyadenosine [mitochondria] <=> 5-deoxyadenosine [cytosol]. Export of 5'-deoxyadenosine from mitochondria, no gene assigned. PMID 34126623.
- 5-deoxyadenosine [cytosol] <=> 5-deoxyadenosine [extracellular]. transport of 5-deoxyadenosine (cytosol to extracellular), no gene assigned.
- 1,2-D-glucosyl-5-D-(galactosyloxy)-L-lysine-procollagen [cytosol] => 1,2-D-glucosyl-5-D-(galactosyloxy)-L-lysine-procollagen [extracellular]. Transport of 1,2-D-glucosyl-5-D-(galactosyloxy)-L-lysine-procollagen (Cytosol to Extracellular), no gene assigned. PMID 7982970, 20470363. Stands in for secretory-pathway export of procollagen; the lysine modifications (MAR06983-MAR06985) occur in the ER lumen, see #335.
- (S)-dihydroorotate [cytosol] <=> (S)-dihydroorotate [extracellular]. (S)-dihydroorotate transport, cytosol to extracellular, no gene assigned. PMID 30643150.
- cholesterol [cytosol] <=> cholesterol [extracellular]. transport of cholesterol (cytosol to extracellular), encoded by NPC1L1.
- biotin [cytosol] + H+ [cytosol] <=> biotin [mitochondria] + H+ [mitochondria]. Biotin Reversible Transport via Proton Symport, Mitochondria (EC 3.5.1.12), encoded by SLC16A1. PMID 12949353, 15121743, 16011464.
- biotin [extracellular] + H+ [cytosol] => biotin [cytosol] + H+ [extracellular]. Biotin Uptake (Antiport), no gene assigned. PMID 14770311, 15623830.